Lreu_JCM1112 (Lactobacillus_reuteri_MM41A_GEM): Peptidoglycan Metabolism
Organism: Limosilactobacillus reuteri
6 reactions and 4 genes.
The model file names no subsystems; reactions are grouped by the subsystem or pathway that their identifiers have in BiGG, VMH, KEGG or MetaCyc, so a group may be only a fragment of its pathway.

reaction | equation | compartment | EC | gene rule | PMID
UAAGLS1: UDP N acetylmuramoyl L alanyl D glutamate lysine synthetase alpha glutamate | ATP + L-Lysine + UDP-N-acetylmuramoyl-L-alanyl-D-glutamate -> ADP + 2 H+ + Phosphate + UDP-N-acetylmuramoyl-L-alanyl-D-glutamyl-L-lysine | cytosol | 6.3.2.7 | LAR_RS02410 | -
UGLDDS1: UDP N acetylmuramoyl L alanyl D glutamyl L lysyl D alanyl D alanine synthetase alpha glutamate | D-Alanyl-D-alanine + ATP + UDP-N-acetylmuramoyl-L-alanyl-D-glutamyl-L-lysine -> ADP + Phosphate + UDP-N-acetylmuramoyl-L-alanyl-D-glutamyl-L-lysyl-D-alanyl-D-alanine | cytosol | 6.3.2.10, 6.3.2.4 | LAR_RS01255 | -
PAPPT1: Phospho N acetylmuramoyl pentapeptide transferase alpha glutamate | UDP-N-acetylmuramoyl-L-alanyl-D-glutamyl-L-lysyl-D-alanyl-D-alanine + Undecaprenyl phosphate -> Undecaprenyl-diphospho-N-acetylmuramoyl-L-alanyl-D-glutamyl-L-lysyl-D-alanyl-D-alanine + UMP | cytosol | 2.7.8.13 | LAR_RS03225 | -
UAGPT1: UDP N acetylglucosamine N acetylmuramyl pentapeptide pyrophosphoryl undecaprenol N acetylglucosamine transferase | Undecaprenyl-diphospho-N-acetylmuramoyl-L-alanyl-D-glutamyl-L-lysyl-D-alanyl-D-alanine + UDP-N-acetyl-D-glucosamine -> H+ + Undecaprenyl-diphospho-N-acetylmuramoyl-(N-acetylglucosamine)-L-alanyl-D-glutamyl-L-lysyl-D-alanyl-D-alanine + UDP | cytosol | 2.4.1.227 | LAR_RS03235 | -
UGLDDS2: UDP-N-acetylmuramoyl-L-alanyl-D-glutamyl-L-lysyl-D-alanyl-D-alanine synthetase (gamma-glutamate) | D-Alanyl-D-alanine + ATP + UDP-N-acetylmuramoyl-L-alanyl-gamma-D-glutamyl-L-lysine -> ADP + H+ + Phosphate + UDP-N-acetylmuramoyl-L-alanyl-gamma-D-glutamyl-L-lysyl-D-alanyl-D-alanine | cytosol | 6.3.2.10 | LAR_RS01255 | -
UGMDDS2: UDP N acetylmuramoyl L alanyl D glutamyl meso 2 6 diaminopimeloyl D alanyl D lactate synthetase | D Alanyl D lactate [default] + ATP [cytosol] + UDP-N-acetylmuramoyl-L-alanyl-D-gamma-glutamyl-meso-2,6-diaminopimelate [cytosol] -> ADP [cytosol] + H+ [cytosol] + Phosphate [cytosol] + UDP N acetylmuramoyl L alanyl D glutamyl meso 2 6 diaminopimeloyl D alanyl D lactate [default] | several | - | LAR_RS01255 | -

Genes: LAR_RS03225, LAR_RS02410, LAR_RS03235, LAR_RS01255